Glycerophospholipid metabolism in Streptococcus pneumoniae gamPNI0373
Subsystem of AGORA2 Streptococcus pneumoniae gamPNI0373, a genome-scale metabolic model of Streptococcus pneumoniae gamPNI0373, version 2.01. It holds 118 reactions and 15 genes.

1. 14-methyl-hexa-decanoyl-ACP[acyl-carrier-protein] transferase, EC 2.3.1.180
   14-methyl-hexa-decanoyl-ACP + CoA <=> acyl carrier protein + fa12coa,Anteiso-C17:0 CoA Anteisoheptadecanoyl-CoA  (cytosol)
   Genes: HMPREF1038_RS02290

2. 2-methylbutanoyl-CoA[acyl-carrier-protein] transferase, EC 2.3.1.180
   2-methylbutanoyl-CoA(4-) + acyl carrier protein <=> 2-methylbutanoyl-ACP,2-methylbutyryl-ACP + CoA  (cytosol)
   Genes: HMPREF1038_RS02290

3. 12-methyl-tetra-decanoyl-ACP[acyl-carrier-protein] transferase, EC 2.3.1.180
   12-methyl-tetra-decanoyl-ACP + CoA <=> acyl carrier protein + fa4coa,Anteiso-C15:0 CoA Anteisopentadecanoyl-CoA  (cytosol)
   Genes: HMPREF1038_RS02290

4. 2-methylpropionyl-CoA[acyl-carrier-protein] transferase, EC 2.3.1.180
   acyl carrier protein + isobutyryl-CoA(4-) <=> 2-methylpropionyl-ACP,isobutyryl-ACP + CoA  (cytosol)
   Genes: HMPREF1038_RS02290

5. 14-methyl-pentadecanoyl-ACP[acyl-carrier-protein] transferase, EC 2.3.1.180
   14-methyl-pentadecanoyl-ACP + CoA <=> acyl carrier protein + fa6coa,Iso-C16:0 CoA Isohexadecanoyl-CoA  (cytosol)
   Genes: HMPREF1038_RS02290

6. 15-methyl-hexa-decanoyl-ACP[acyl-carrier-protein] transferase, EC 2.3.1.180
   15-methyl-hexa-decanoyl-ACP + CoA <=> acyl carrier protein + fa11coa, Iso-C17:0 CoA Isoheptadecanoyl-CoA  (cytosol)
   Genes: HMPREF1038_RS02290

7. 13-methyl-tetra-decanoyl-ACP[acyl-carrier-protein] transferase, EC 2.3.1.180
   13-methyl-tetra-decanoyl-ACP + CoA <=> acyl carrier protein + fa3coa,Iso-C15:0 CoA Isopentadecanoyl-CoA  (cytosol)
   Genes: HMPREF1038_RS02290

8. 12-methyl-tridecanoyl-ACP[acyl-carrier-protein] transferase, EC 2.3.1.180
   12-methyl-tridecanoyl-ACP + CoA <=> acyl carrier protein + fa1coa,Iso-C14:0 CoA Isotetradecanoyl-CoA  (cytosol)
   Genes: HMPREF1038_RS02290

9. 3-methylbutanoyl-CoA[acyl-carrier-protein] transferase, EC 2.3.1.180
   acyl carrier protein + Isovaleryl-CoA <=> 3-methylbutanoyl-ACP,isovaleryl-ACP + CoA  (cytosol)
   Genes: HMPREF1038_RS02290

10. hexadecanoyl-ACP[acyl-carrier-protein] transferase, EC 2.3.1.180
   CoA + Palmitoyl-ACP (n-C16:0ACP) <=> acyl carrier protein + Palmitoyl-CoA (n-C16:0CoA)  (cytosol)
   Genes: HMPREF1038_RS02290

11. stearyl-ACP[acyl-carrier-protein] transferase, EC 2.3.1.180
   CoA + Octadecanoyl-ACP (n-C18:0ACP) <=> acyl carrier protein + Stearoyl-CoA (n-C18:0CoA)  (cytosol)
   Genes: HMPREF1038_RS02290

12. tetradecanoyl-ACP[acyl-carrier-protein] transferase, EC 2.3.1.180
   CoA + Myristoyl-ACP (n-C14:0ACP) <=> acyl carrier protein + Tetradecanoyl-CoA (n-C14:0CoA)  (cytosol)
   Genes: HMPREF1038_RS02290

13. myristoyl-1-acylglycerol-3-phosphate O-acyltransferase, EC 2.3.1.51
   1-tetradecanoyl-sn-glycerol 3-phosphate + Tetradecanoyl-CoA (n-C14:0CoA) => CoA + 1,2-ditetradecanoyl-sn-glycerol 3-phosphate  (cytosol)
   Genes: HMPREF1038_RS07870

14. CDP-diacylglycerol synthetase (n-C14:0), EC 2.7.7.41
   CTP + H+ + 1,2-ditetradecanoyl-sn-glycerol 3-phosphate => CDP-1,2-ditetradecanoylglycerol + Diphosphate  (cytosol)
   Genes: HMPREF1038_RS01560

15. Phosphatidylglycerol synthase (n-C14:0), EC 2.7.8.5
   CDP-1,2-ditetradecanoylglycerol + Glycerol 3-phosphate => CMP + H+ + Phosphatidylglycerophosphate (ditetradecanoyl, n-C14:0)  (cytosol)
   Genes: HMPREF1038_RS10965

16. phosphatidylglycerol phosphate phosphatase (n-C14:0), EC 3.1.3.27
   H2O + Phosphatidylglycerophosphate (ditetradecanoyl, n-C14:0) => Phosphatidylglycerol (ditetradecanoyl, n-C14:0) + phosphate  (cytosol)
   Genes: HMPREF1038_RS09360

17. myristoyl-cardiolipin synthase, EC 2.7.8.-
   2 Phosphatidylglycerol (ditetradecanoyl, n-C14:0) <=> cardiolipin (tetratetradecanoyl, n-C14:0) + Glycerol  (cytosol)
   Genes: HMPREF1038_RS01255

18. palmitoyl-cardiolipin synthase, EC 2.7.8.-
   2 Phosphatidylglycerol (dihexadecanoyl, n-C16:0) <=> cardiolipin (tetrahexadecanoyl, n-C16:0) + Glycerol  (cytosol)
   Genes: HMPREF1038_RS01255

19. stearoyl-cardiolipin synthase, EC 2.7.8.-
   2 Phosphatidylglycerol (dioctadecanoyl, n-C18:0) <=> cardiolipin (tetraoctadecanoyl, n-C18:0) + Glycerol  (cytosol)
   Genes: HMPREF1038_RS01255

20. anteisopentadecanoyl-cardiolipin synthase, EC 2.7.8.-
   2 Phosphatidylglycerol (12-methyl-tetradecanoyl, anteiso-C15) <=> cardiolipin (12-methyl-tetradecanoyl, anteiso-C15) + Glycerol  (cytosol)
   Genes: HMPREF1038_RS01255

21. anteisoheptadecanoyl-cardiolipin synthase, EC 2.7.8.-
   2 Phosphatidylglycerol (14-methyl-hexadecanoyl, anteiso-C17) <=> cardiolipin (14-methyl-hexadecanoyl, anteiso-C17) + Glycerol  (cytosol)
   Genes: HMPREF1038_RS01255

22. isotetradecanoyl-cardiolipin synthase, EC 2.7.8.-
   2 Phosphatidylglycerol (12-methyltridecanoyl, iso-C14) <=> cardiolipin (12-methyl-tridecanoyl, iso-C14) + Glycerol  (cytosol)
   Genes: HMPREF1038_RS01255

23. isopentadecanoyl-cardiolipin synthase, EC 2.7.8.-
   2 Phosphatidylglycerol (13-methyltetradecanoyl, iso-C15) <=> cardiolipin (13-methyl-tetradecanoyl, iso-C15) + Glycerol  (cytosol)
   Genes: HMPREF1038_RS01255

24. isohexadecanoyl-cardiolipin synthase, EC 2.7.8.-
   2 Phosphatidylglycerol (14-methylpentadecanoyl, iso-C16) <=> cardiolipin (14-methyl-pentadecanoyl, iso-C16) + Glycerol  (cytosol)
   Genes: HMPREF1038_RS01255

25. isoheptadecanoyl-cardiolipin synthase, EC 2.7.8.-
   2 Phosphatidylglycerol (15-methyl-hexadecanoyl, iso-C17) <=> cardiolipin (15-methyl-hexadecanoyl, iso-C17) + Glycerol  (cytosol)
   Genes: HMPREF1038_RS01255

26. Glycerol dehydrogenase, EC 1.1.1.6
   Glycerol + NAD+ => glycerone + H+ + NADH  (cytosol)
   Genes: HMPREF1038_RS01520

27. Glycerol Kinase, EC 2.7.1.30
   ATP + Glycerol => ADP + Glycerol 3-phosphate + H+  (cytosol)
   Genes: HMPREF1038_RS10790

28. glycerol-3-phosphate acyltransferase (C12:0), EC 2.3.1.15
   Dodecanoyl-ACP (n-C12:0ACP) + Glycerol 3-phosphate => 1-acyl-sn-glycerol 3-phosphate(2-) + acyl carrier protein  (cytosol)
   Genes: HMPREF1038_RS04250 and HMPREF1038_RS00495

29. 1-tetradecanoyl-sn-glycerol 3-phosphate O-acyltransferase (n-C12:0), EC 2.3.1.51
   1-acyl-sn-glycerol 3-phosphate(2-) + Dodecanoyl-ACP (n-C12:0ACP) => acyl carrier protein + 1,2-didodecanoyl-sn-glycerol 3-phosphate  (cytosol)
   Genes: HMPREF1038_RS07870

30. CDP-diacylglycerol synthetase (n-C12:0), EC 2.7.7.41
   CTP + H+ + 1,2-didodecanoyl-sn-glycerol 3-phosphate => CDP-1,2-didodecanoylglycerol + Diphosphate  (cytosol)
   Genes: HMPREF1038_RS01560

31. Phosphatidylglycerol synthase (n-C12:0), EC 2.7.8.5
   CDP-1,2-didodecanoylglycerol + Glycerol 3-phosphate => CMP + H+ + Phosphatidylglycerophosphate (didodecanoyl, n-C12:0)  (cytosol)
   Genes: HMPREF1038_RS10965

32. phosphatidylglycerol phosphate phosphatase (n-C14:0), EC 3.1.3.27
   H2O + Phosphatidylglycerophosphate (didodecanoyl, n-C12:0) => Phosphatidylglycerol (didodecanoyl, n-C12:0) + phosphate  (cytosol)
   Genes: HMPREF1038_RS09360

33. glycerol-3-phosphate acyltransferase (C14:0), EC 2.3.1.15
   Glycerol 3-phosphate + Myristoyl-ACP (n-C14:0ACP) => 1-tetradecanoyl-sn-glycerol 3-phosphate + acyl carrier protein  (cytosol)
   Genes: HMPREF1038_RS04250 and HMPREF1038_RS00495

34. 1-tetradecanoyl-sn-glycerol 3-phosphate O-acyltransferase (n-C14:0), EC 2.3.1.51
   1-tetradecanoyl-sn-glycerol 3-phosphate + Myristoyl-ACP (n-C14:0ACP) => acyl carrier protein + 1,2-ditetradecanoyl-sn-glycerol 3-phosphate  (cytosol)
   Genes: HMPREF1038_RS07870

35. glycerol-3-phosphate acyltransferase (C14:1), EC 2.3.1.15
   Glycerol 3-phosphate + cis-tetradec-7-enoyl-[acyl-carrier protein] (n-C14:1) => 1-tetradec-7-enoyl-sn-glycerol 3-phosphate + acyl carrier protein  (cytosol)
   Genes: HMPREF1038_RS04250 and HMPREF1038_RS00495

36. 1-tetradec-7-enoyl-sn-glycerol 3-phosphate O-acyltransferase (n-C14:1), EC 2.3.1.51
   1-tetradec-7-enoyl-sn-glycerol 3-phosphate + cis-tetradec-7-enoyl-[acyl-carrier protein] (n-C14:1) => acyl carrier protein + 1,2-ditetradec-7-enoyl-sn-glycerol 3-phosphate  (cytosol)
   Genes: HMPREF1038_RS07870

37. CDP-diacylglycerol synthetase (n-C14:1), EC 2.7.7.41
   CTP + H+ + 1,2-ditetradec-7-enoyl-sn-glycerol 3-phosphate => CDP-1,2-ditetradec-7-enoylglycerol + Diphosphate  (cytosol)
   Genes: HMPREF1038_RS01560

38. Phosphatidylglycerol synthase (n-C14:1), EC 2.7.8.5
   CDP-1,2-ditetradec-7-enoylglycerol + Glycerol 3-phosphate => CMP + H+ + Phosphatidylglycerophosphate (ditetradec-7-enoyl, n-C14:1)  (cytosol)
   Genes: HMPREF1038_RS10965

39. phosphatidylglycerol phosphate phosphatase (n-C14:1), EC 3.1.3.27
   H2O + Phosphatidylglycerophosphate (ditetradec-7-enoyl, n-C14:1) => Phosphatidylglycerol (ditetradec-7-enoyl, n-C14:1) + phosphate  (cytosol)
   Genes: HMPREF1038_RS09360

40. glycerol-3-phosphate acyltransferase (C16:0), EC 2.3.1.15
   Glycerol 3-phosphate + Palmitoyl-ACP (n-C16:0ACP) => 1-hexadecanoyl-sn-glycerol 3-phosphate + acyl carrier protein  (cytosol)
   Genes: HMPREF1038_RS04250 and HMPREF1038_RS00495

41. palmitoyl-1-acylglycerol-3-phosphate O-acyltransferase, EC 2.3.1.51
   1-hexadecanoyl-sn-glycerol 3-phosphate + Palmitoyl-CoA (n-C16:0CoA) => CoA + 1,2-dihexadecanoyl-sn-glycerol 3-phosphate  (cytosol)
   Genes: HMPREF1038_RS07870

42. CDP-diacylglycerol synthetase (n-C16:0), EC 2.7.7.41
   CTP + H+ + 1,2-dihexadecanoyl-sn-glycerol 3-phosphate => CDP-1,2-dihexadecanoylglycerol + Diphosphate  (cytosol)
   Genes: HMPREF1038_RS01560

43. Phosphatidylglycerol synthase (n-C16:0), EC 2.7.8.5
   CDP-1,2-dihexadecanoylglycerol + Glycerol 3-phosphate => CMP + H+ + Phosphatidylglycerophosphate (dihexadecanoyl, n-C16:0)  (cytosol)
   Genes: HMPREF1038_RS10965

44. phosphatidylglycerol phosphate phosphatase (n-C16:0), EC 3.1.3.27
   H2O + Phosphatidylglycerophosphate (dihexadecanoyl, n-C16:0) => Phosphatidylglycerol (dihexadecanoyl, n-C16:0) + phosphate  (cytosol)
   Genes: HMPREF1038_RS09360

45. 1-hexadecanoyl-sn-glycerol 3-phosphate O-acyltransferase (n-C16:0), EC 2.3.1.51
   1-hexadecanoyl-sn-glycerol 3-phosphate + Palmitoyl-ACP (n-C16:0ACP) => acyl carrier protein + 1,2-dihexadecanoyl-sn-glycerol 3-phosphate  (cytosol)
   Genes: HMPREF1038_RS07870

46. glycerol-3-phosphate acyltransferase (C16:1), EC 2.3.1.15
   Glycerol 3-phosphate + cis-hexadec-9-enoyl-[acyl-carrier protein] (n-C16:1) => 1-hexadec-9-enoyl-sn-glycerol 3-phosphate + acyl carrier protein  (cytosol)
   Genes: HMPREF1038_RS04250 and HMPREF1038_RS00495

47. 1-hexadec-7-enoyl-sn-glycerol 3-phosphate O-acyltransferase (n-C16:1), EC 2.3.1.51
   1-hexadec-9-enoyl-sn-glycerol 3-phosphate + cis-hexadec-9-enoyl-[acyl-carrier protein] (n-C16:1) => acyl carrier protein + 1,2-dihexadec-9-enoyl-sn-glycerol 3-phosphate  (cytosol)
   Genes: HMPREF1038_RS07870

48. CDP-diacylglycerol synthetase (n-C16:1), EC 2.7.7.41
   CTP + H+ + 1,2-dihexadec-9-enoyl-sn-glycerol 3-phosphate => CDP-1,2-dihexadec-9-enoylglycerol + Diphosphate  (cytosol)
   Genes: HMPREF1038_RS01560

49. Phosphatidylglycerol synthase (n-C16:1), EC 2.7.8.5
   CDP-1,2-dihexadec-9-enoylglycerol + Glycerol 3-phosphate => CMP + H+ + Phosphatidylglycerophosphate (dihexadec-9-enoyl, n-C16:1)  (cytosol)
   Genes: HMPREF1038_RS10965

50. phosphatidylglycerol phosphate phosphatase (n-C16:1), EC 3.1.3.27
   H2O + Phosphatidylglycerophosphate (dihexadec-9-enoyl, n-C16:1) => Phosphatidylglycerol (dihexadec-9-enoyl, n-C16:1) + phosphate  (cytosol)
   Genes: HMPREF1038_RS09360

51. glycerol-3-phosphate acyltransferase (C18:0), EC 2.3.1.15
   Glycerol 3-phosphate + Octadecanoyl-ACP (n-C18:0ACP) => 1-octadecanoyl-sn-glycerol 3-phosphate + acyl carrier protein  (cytosol)
   Genes: HMPREF1038_RS00495 and HMPREF1038_RS04250

52. stearoyl-1-acylglycerol-3-phosphate O-acyltransferase, EC 2.3.1.51
   1-octadecanoyl-sn-glycerol 3-phosphate + Stearoyl-CoA (n-C18:0CoA) => CoA + 1,2-dioctadecanoyl-sn-glycerol 3-phosphate  (cytosol)
   Genes: HMPREF1038_RS07870

53. CDP-diacylglycerol synthetase (n-C18:0), EC 2.7.7.41
   CTP + H+ + 1,2-dioctadecanoyl-sn-glycerol 3-phosphate => CDP-1,2-dioctadecanoylglycerol + Diphosphate  (cytosol)
   Genes: HMPREF1038_RS01560

54. Phosphatidylglycerol synthase (n-C18:0), EC 2.7.8.5
   CDP-1,2-dioctadecanoylglycerol + Glycerol 3-phosphate => CMP + H+ + Phosphatidylglycerophosphate (dioctadecanoyl, n-C18:0)  (cytosol)
   Genes: HMPREF1038_RS10965

55. phosphatidylglycerol phosphate phosphatase (n-C18:0), EC 3.1.3.27
   H2O + Phosphatidylglycerophosphate (dioctadecanoyl, n-C18:0) => Phosphatidylglycerol (dioctadecanoyl, n-C18:0) + phosphate  (cytosol)
   Genes: HMPREF1038_RS09360

56. Phosphatidylserine syntase (n-C18:0), EC 2.7.8.8
   CDP-1,2-dioctadecanoylglycerol + L-serine => CMP + H+ + phosphatidylserine (dioctadecanoyl, n-C18:0)  (cytosol)

57. Phosphatidylserine decarboxylase (n-C18:0), EC 4.1.1.65
   H+ + phosphatidylserine (dioctadecanoyl, n-C18:0) => CO2 + phosphatidylethanolamine (dioctadecanoyl, n-C18:0)  (cytosol)

58. 1-octadecanoyl-sn-glycerol 3-phosphate O-acyltransferase (n-C18:0), EC 2.3.1.51
   1-octadecanoyl-sn-glycerol 3-phosphate + Octadecanoyl-ACP (n-C18:0ACP) => acyl carrier protein + 1,2-dioctadecanoyl-sn-glycerol 3-phosphate  (cytosol)
   Genes: HMPREF1038_RS07870

59. glycerol-3-phosphate acyltransferase (C18:1), EC 2.3.1.15
   Glycerol 3-phosphate + cis-octadec-11-enoyl-[acyl-carrier protein] (n-C18:1) => 1-octadec-11-enoyl-sn-glycerol 3-phosphate + acyl carrier protein  (cytosol)
   Genes: HMPREF1038_RS04250 and HMPREF1038_RS00495

60. 1-octadec-7-enoyl-sn-glycerol 3-phosphate O-acyltransferase (n-C18:1), EC 2.3.1.51
   1-octadec-11-enoyl-sn-glycerol 3-phosphate + cis-octadec-11-enoyl-[acyl-carrier protein] (n-C18:1) => acyl carrier protein + 1,2-dioctadec-11-enoyl-sn-glycerol 3-phosphate  (cytosol)
   Genes: HMPREF1038_RS07870

61. CDP-diacylglycerol synthetase (n-C18:1), EC 2.7.7.41
   CTP + H+ + 1,2-dioctadec-11-enoyl-sn-glycerol 3-phosphate => CDP-1,2-dioctadec-11-enoylglycerol + Diphosphate  (cytosol)
   Genes: HMPREF1038_RS01560

62. Phosphatidylglycerol synthase (n-C18:1), EC 2.7.8.5
   CDP-1,2-dioctadec-11-enoylglycerol + Glycerol 3-phosphate => CMP + H+ + Phosphatidylglycerophosphate (dioctadec-11-enoyl, n-C18:1)  (cytosol)
   Genes: HMPREF1038_RS10965

63. phosphatidylglycerol phosphate phosphatase (n-C18:1), EC 3.1.3.27
   H2O + Phosphatidylglycerophosphate (dioctadec-11-enoyl, n-C18:1) => Phosphatidylglycerol (dioctadec-11-enoyl, n-C18:1) + phosphate  (cytosol)
   Genes: HMPREF1038_RS09360

64. anteisopentadecanoyl-glycerol-3-phosphate O-acyltransferase, EC 2.3.1.15
   fa4coa,Anteiso-C15:0 CoA Anteisopentadecanoyl-CoA + Glycerol 3-phosphate + H+ => 1-anteisopentadecanoyl-sn-glycerol 3-phosphate (12-methyl-tetradecanoyl, anteiso-C15) + CoA  (cytosol)
   Genes: HMPREF1038_RS00495 and HMPREF1038_RS04250

65. anteisopentadecanoyl-1-acylglycerol-3-phosphate O-acyltransferase, EC 2.3.1.51
   1-anteisopentadecanoyl-sn-glycerol 3-phosphate (12-methyl-tetradecanoyl, anteiso-C15) + fa4coa,Anteiso-C15:0 CoA Anteisopentadecanoyl-CoA => CoA + H+ + 1,2-dianteisopentadecanoyl-sn-glycerol 3-phosphate (12-methyl-tetradecanoyl, anteiso-C15)  (cytosol)
   Genes: HMPREF1038_RS07870

66. anteisopentadecanoyl-phosphatidate cytidylyltransferase, EC 2.7.7.41
   CTP + H+ + 1,2-dianteisopentadecanoyl-sn-glycerol 3-phosphate (12-methyl-tetradecanoyl, anteiso-C15) => CDP-1,2-dianteisopentadecanoylglycerol (12-methyl-tetradecanoyl, anteiso-C15) + Diphosphate  (cytosol)
   Genes: HMPREF1038_RS01560

67. anteisopentadecanoyl-CDPdiacylglycerolsn-glycerol-3-phosphate 3-phosphatidyltransferase, EC 2.7.8.5
   CDP-1,2-dianteisopentadecanoylglycerol (12-methyl-tetradecanoyl, anteiso-C15) + Glycerol 3-phosphate => CMP + H+ + Phosphatidylglycerophosphate (12-methyl-tetradecanoyl, anteiso-C15)  (cytosol)
   Genes: HMPREF1038_RS10965

68. anteisopentadecanoyl-Phosphatidylglycerophosphate phosphohydrolase, EC 3.1.3.27
   H2O + Phosphatidylglycerophosphate (12-methyl-tetradecanoyl, anteiso-C15) => Phosphatidylglycerol (12-methyl-tetradecanoyl, anteiso-C15) + phosphate  (cytosol)
   Genes: HMPREF1038_RS09360

69. anteisoheptadecanoyl-glycerol-3-phosphate O-acyltransferase, EC 2.3.1.15
   fa12coa,Anteiso-C17:0 CoA Anteisoheptadecanoyl-CoA + Glycerol 3-phosphate => 1-anteisoheptadecanoyl-sn-glycerol 3-phosphate (14-methyl-hexadecanoyl, anteiso-C17) + CoA  (cytosol)
   Genes: HMPREF1038_RS04250 and HMPREF1038_RS00495

70. anteisoheptadecanoyl-1-acylglycerol-3-phosphate O-acyltransferase, EC 2.3.1.51
   1-anteisoheptadecanoyl-sn-glycerol 3-phosphate (14-methyl-hexadecanoyl, anteiso-C17) + fa12coa,Anteiso-C17:0 CoA Anteisoheptadecanoyl-CoA => CoA + 1,2-dianteisoheptadecanoyl-sn-glycerol 3-phosphate (14-methyl-hexadecanoyl, anteiso-C17)  (cytosol)
   Genes: HMPREF1038_RS07870

71. anteisoheptadecanoyl-phosphatidate cytidylyltransferase, EC 2.7.7.41
   CTP + H+ + 1,2-dianteisoheptadecanoyl-sn-glycerol 3-phosphate (14-methyl-hexadecanoyl, anteiso-C17) => CDP-1,2-dianteisoheptadecanoylglycerol (14-methyl-hexadecanoyl, anteiso-C17) + Diphosphate  (cytosol)
   Genes: HMPREF1038_RS01560

72. anteisoheptadecanoyl-CDPdiacylglycerolsn-glycerol-3-phosphate 3-phosphatidyltransferase, EC 2.7.8.5
   CDP-1,2-dianteisoheptadecanoylglycerol (14-methyl-hexadecanoyl, anteiso-C17) + Glycerol 3-phosphate => CMP + H+ + Phosphatidylglycerophosphate (14-methyl-hexadecanoyl, anteiso-C17)  (cytosol)
   Genes: HMPREF1038_RS10965

73. anteisoheptadecanoyl-Phosphatidylglycerophosphate phosphohydrolase, EC 3.1.3.27
   H2O + Phosphatidylglycerophosphate (14-methyl-hexadecanoyl, anteiso-C17) => Phosphatidylglycerol (14-methyl-hexadecanoyl, anteiso-C17) + phosphate  (cytosol)
   Genes: HMPREF1038_RS09360

74. anteisoheptadecanoyl-CDPdiacylglycerol-serine O-phosphatidyltransferase, EC 2.7.8.8
   CDP-1,2-dianteisoheptadecanoylglycerol (14-methyl-hexadecanoyl, anteiso-C17) + L-serine => CMP + H+ + Phosphatidylserine (14-methyl-hexadecanoyl, anteiso-C17)  (cytosol)

75. anteisoheptadecanoyl-phosphatidylserine decarboxylase, EC 4.1.1.65
   H+ + Phosphatidylserine (14-methyl-hexadecanoyl, anteiso-C17) => CO2 + Phosphatidylethanolamine (14-methyl-hexadecanoyl, anteiso-C17)  (cytosol)

76. isotetradecanoyl-glycerol-3-phosphate O-acyltransferase, EC 2.3.1.15
   Glycerol 3-phosphate + H+ + fa1coa,Iso-C14:0 CoA Isotetradecanoyl-CoA => 1-isotetradecanoyl-sn-glycerol 3-phosphate (12-methyl-tridecanoyl, iso-C14) + CoA  (cytosol)
   Genes: HMPREF1038_RS04250 and HMPREF1038_RS00495

77. isotetradecanoyl-1-acylglycerol-3-phosphate O-acyltransferase, EC 2.3.1.51
   1-isotetradecanoyl-sn-glycerol 3-phosphate (12-methyl-tridecanoyl, iso-C14) + fa1coa,Iso-C14:0 CoA Isotetradecanoyl-CoA => CoA + H+ + 1,2-diisotetradecanoyl-sn-glycerol 3-phosphate (12-methyl-tridecanoyl, iso-C14)  (cytosol)
   Genes: HMPREF1038_RS07870

78. isotetradecanoyl-phosphatidate cytidylyltransferase, EC 2.7.7.41
   CTP + H+ + 1,2-diisotetradecanoyl-sn-glycerol 3-phosphate (12-methyl-tridecanoyl, iso-C14) => CDP-1,2-diisotetradecanoylglycerol (12-methyl-tridecanoyl, iso-C14) + Diphosphate  (cytosol)
   Genes: HMPREF1038_RS01560

79. isotetradecanoyl-CDPdiacylglycerolsn-glycerol-3-phosphate 3-phosphatidyltransferase, EC 2.7.8.5
   CDP-1,2-diisotetradecanoylglycerol (12-methyl-tridecanoyl, iso-C14) + Glycerol 3-phosphate => CMP + H+ + Phosphatidylglycerophosphate (12-methyltridecanoyl, iso-C14)  (cytosol)
   Genes: HMPREF1038_RS10965

80. isotetradecanoyl-Phosphatidylglycerophosphate phosphohydrolase, EC 3.1.3.27
   H2O + Phosphatidylglycerophosphate (12-methyltridecanoyl, iso-C14) => Phosphatidylglycerol (12-methyltridecanoyl, iso-C14) + phosphate  (cytosol)
   Genes: HMPREF1038_RS09360

81. isopentadecanoyl-glycerol-3-phosphate O-acyltransferase, EC 2.3.1.15
   Glycerol 3-phosphate + H+ + fa3coa,Iso-C15:0 CoA Isopentadecanoyl-CoA => 1-isopentadecanoyl-sn-glycerol 3-phosphate (13-methyl-tetradecanoyl, iso-C15) + CoA  (cytosol)
   Genes: HMPREF1038_RS04250 and HMPREF1038_RS00495

82. isopentadecanoyl-1-acylglycerol-3-phosphate O-acyltransferase, EC 2.3.1.51
   1-isopentadecanoyl-sn-glycerol 3-phosphate (13-methyl-tetradecanoyl, iso-C15) + fa3coa,Iso-C15:0 CoA Isopentadecanoyl-CoA => CoA + H+ + 1,2-diisopentadecanoyl-sn-glycerol 3-phosphate (13-methyl-tetradecanoyl, iso-C15)  (cytosol)
   Genes: HMPREF1038_RS07870

83. isopentadecanoyl-phosphatidate cytidylyltransferase, EC 2.7.7.41
   CTP + H+ + 1,2-diisopentadecanoyl-sn-glycerol 3-phosphate (13-methyl-tetradecanoyl, iso-C15) => CDP-1,2-diisopentadecanoylglycerol (13-methyl-tetradecanoyl, iso-C15) + Diphosphate  (cytosol)
   Genes: HMPREF1038_RS01560

84. isopentadecanoyl-CDPdiacylglycerolsn-glycerol-3-phosphate 3-phosphatidyltransferase, EC 2.7.8.5
   CDP-1,2-diisopentadecanoylglycerol (13-methyl-tetradecanoyl, iso-C15) + Glycerol 3-phosphate => CMP + H+ + Phosphatidylglycerophosphate (13-methyltetradecanoyl, iso-C15)  (cytosol)
   Genes: HMPREF1038_RS10965

85. isopentadecanoyl-Phosphatidylglycerophosphate phosphohydrolase, EC 3.1.3.27
   H2O + Phosphatidylglycerophosphate (13-methyltetradecanoyl, iso-C15) => Phosphatidylglycerol (13-methyltetradecanoyl, iso-C15) + phosphate  (cytosol)
   Genes: HMPREF1038_RS09360

86. isohexadecanoyl-glycerol-3-phosphate O-acyltransferase, EC 2.3.1.15
   Glycerol 3-phosphate + H+ + fa6coa,Iso-C16:0 CoA Isohexadecanoyl-CoA => 1-isohexadecanoyl-sn-glycerol 3-phosphate (14-methyl-pentadecanoyl, iso-C16) + CoA  (cytosol)
   Genes: HMPREF1038_RS04250 and HMPREF1038_RS00495

87. isohexadecanoyl-1-acylglycerol-3-phosphate O-acyltransferase, EC 2.3.1.51
   1-isohexadecanoyl-sn-glycerol 3-phosphate (14-methyl-pentadecanoyl, iso-C16) + fa6coa,Iso-C16:0 CoA Isohexadecanoyl-CoA => CoA + H+ + 1,2-diisohexadecanoyl-sn-glycerol 3-phosphate (14-methyl-pentadecanoyl, iso-C16)  (cytosol)
   Genes: HMPREF1038_RS07870

88. isohexadecanoyl-phosphatidate cytidylyltransferase, EC 2.7.7.41
   CTP + H+ + 1,2-diisohexadecanoyl-sn-glycerol 3-phosphate (14-methyl-pentadecanoyl, iso-C16) => CDP-1,2-diisohexadecanoylglycerol (14-methyl-pentadecanoyl, iso-C16) + Diphosphate  (cytosol)
   Genes: HMPREF1038_RS01560

89. isohexadecanoyl-CDPdiacylglycerolsn-glycerol-3-phosphate 3-phosphatidyltransferase, EC 2.7.8.5
   CDP-1,2-diisohexadecanoylglycerol (14-methyl-pentadecanoyl, iso-C16) + Glycerol 3-phosphate => CMP + H+ + Phosphatidylglycerophosphate (14-methylpentadecanoyl, iso-C16)  (cytosol)
   Genes: HMPREF1038_RS10965

90. isohexadecanoyl-Phosphatidylglycerophosphate phosphohydrolase, EC 3.1.3.27
   H2O + Phosphatidylglycerophosphate (14-methylpentadecanoyl, iso-C16) => Phosphatidylglycerol (14-methylpentadecanoyl, iso-C16) + phosphate  (cytosol)
   Genes: HMPREF1038_RS09360

91. isoheptadecanoyl-glycerol-3-phosphate O-acyltransferase, EC 2.3.1.15
   Glycerol 3-phosphate + fa11coa, Iso-C17:0 CoA Isoheptadecanoyl-CoA => 1-isoheptadecanoyl-sn-glycerol 3-phosphate (15-methyl-hexadecanoyl, iso-C17) + CoA  (cytosol)
   Genes: HMPREF1038_RS04250 and HMPREF1038_RS00495

92. isoheptadecanoyl-1-acylglycerol-3-phosphate O-acyltransferase, EC 2.3.1.51
   1-isoheptadecanoyl-sn-glycerol 3-phosphate (15-methyl-hexadecanoyl, iso-C17) + fa11coa, Iso-C17:0 CoA Isoheptadecanoyl-CoA => CoA + 1,2-diisoheptadecanoyl-sn-glycerol 3-phosphate (15-methyl-hexadecanoyl, iso-C17)  (cytosol)
   Genes: HMPREF1038_RS07870

93. isoheptadecanoyl-phosphatidate cytidylyltransferase, EC 2.7.7.41
   CTP + H+ + 1,2-diisoheptadecanoyl-sn-glycerol 3-phosphate (15-methyl-hexadecanoyl, iso-C17) => CDP-1,2-diisoheptadecanoylglycerol (15-methyl-hexadecanoyl, iso-C17) + Diphosphate  (cytosol)
   Genes: HMPREF1038_RS01560

94. isoheptadecanoyl-CDPdiacylglycerolsn-glycerol-3-phosphate 3-phosphatidyltransferase, EC 2.7.8.5
   CDP-1,2-diisoheptadecanoylglycerol (15-methyl-hexadecanoyl, iso-C17) + Glycerol 3-phosphate => CMP + H+ + Phosphatidylglycerophosphate (15-methyl-hexadecanoyl, iso-C17)  (cytosol)
   Genes: HMPREF1038_RS10965

95. isoheptadecanoyl-Phosphatidylglycerophosphate phosphohydrolase, EC 3.1.3.27
   H2O + Phosphatidylglycerophosphate (15-methyl-hexadecanoyl, iso-C17) => Phosphatidylglycerol (15-methyl-hexadecanoyl, iso-C17) + phosphate  (cytosol)
   Genes: HMPREF1038_RS09360

96. isoheptadecanoyl-CDPdiacylglycerol-serine O-phosphatidyltransferase, EC 2.7.8.8
   CDP-1,2-diisoheptadecanoylglycerol (15-methyl-hexadecanoyl, iso-C17) + L-serine => CMP + H+ + Phosphatidylserine (15-methyl-hexadecanoyl, iso-C17)  (cytosol)

97. isoheptadecanoyl-phosphatidylserine decarboxylase, EC 4.1.1.65
   H+ + Phosphatidylserine (15-methyl-hexadecanoyl, iso-C17) => CO2 + Phosphatidylethanolamine (15-methyl-hexadecanoyl, iso-C17)  (cytosol)

98. glycerol-3-phosphate cytidylyltransferase, EC 2.7.7.39
   CTP + Glycerol 3-phosphate + H+ => CDPglycerol + Diphosphate  (cytosol)

99. Glycerol-3-Phosphate Dehydrogenase (NAD), EC 1.1.1.94
   Glycerol 3-phosphate + NAD+ <=> Dihydroxyacetone phosphate + H+ + NADH  (cytosol)
   Genes: HMPREF1038_RS10325

100. glycerol-3-phosphate dehydrogenase (NADP), EC 1.1.1.94
   Glycerol 3-phosphate + NADP+ => Dihydroxyacetone phosphate + H+ + NADPH  (cytosol)
   Genes: HMPREF1038_RS10325

101. glycerol 3 phosphate oxidase, EC 1.1.3.21
   Glycerol 3-phosphate + O2 => Dihydroxyacetone phosphate + Hydrogen peroxide  (cytosol)
   Genes: HMPREF1038_RS10785

102. apolipoprotein N acyl transferase, EC 2.3.1.-
   Acetyl-CoA + H2O + 2,3,4,5-Tetrahydrodipicolinate <=> N Acetyl L 2 amino 6 oxopimelate + CoA  (cytosol)
   Genes: 697283.3.91.peg

103. diacylglycerol kinase (n-C12:0), EC 2.7.1.107
   1,2-Diacyl-sn-glycerol (didodecanoyl, n-C12:0) + ATP => ADP + H+ + 1,2-didodecanoyl-sn-glycerol 3-phosphate  (cytosol)
   Genes: HMPREF1038_RS04865

104. diacylglycerol kinase (n-C14:0), EC 2.7.1.107
   1,2-Diacyl-sn-glycerol (ditetradecanoyl, n-C14:0) + ATP => ADP + H+ + 1,2-ditetradecanoyl-sn-glycerol 3-phosphate  (cytosol)
   Genes: HMPREF1038_RS04865

105. diacylglycerol kinase (n-C14:1), EC 2.7.1.107
   1,2-Diacyl-sn-glycerol (ditetradec-7-enoyl, n-C14:1) + ATP => ADP + H+ + 1,2-ditetradec-7-enoyl-sn-glycerol 3-phosphate  (cytosol)
   Genes: HMPREF1038_RS04865

106. diacylglycerol kinase (n-C16:0), EC 2.7.1.107
   1,2-Diacyl-sn-glycerol (dihexadecanoyl, n-C16:0) + ATP => ADP + H+ + 1,2-dihexadecanoyl-sn-glycerol 3-phosphate  (cytosol)
   Genes: HMPREF1038_RS04865

107. diacylglycerol kinase (n-C16:1), EC 2.7.1.107
   1,2-Diacyl-sn-glycerol (dihexadec-9-enoyl, n-C16:1) + ATP => ADP + H+ + 1,2-dihexadec-9-enoyl-sn-glycerol 3-phosphate  (cytosol)
   Genes: HMPREF1038_RS04865

108. diacylglycerol kinase (n-C18:0), EC 2.7.1.107
   1,2-Diacyl-sn-glycerol (dioctadecanoyl, n-C18:0) + ATP => ADP + H+ + 1,2-dioctadecanoyl-sn-glycerol 3-phosphate  (cytosol)
   Genes: HMPREF1038_RS04865

109. diacylglycerol kinase (n-C18:1), EC 2.7.1.107
   1,2-Diacyl-sn-glycerol (dioctadec-11-enoyl, n-C18:1) + ATP => ADP + H+ + 1,2-dioctadec-11-enoyl-sn-glycerol 3-phosphate  (cytosol)
   Genes: HMPREF1038_RS04865

110. Glycerophosphodiester Phosphodiesterase (Glycerophosphocholine), EC 3.1.4.2, 3.1.4.46
   sn-Glycero-3-phosphocholine + H2O => Choline + Glycerol 3-phosphate + H+  (cytosol)
   Genes: HMPREF1038_RS05000

111. Glycerophosphodiester phosphodiesterase (Glycerophosphoethanolamine), EC 3.1.4.46
   sn-Glycero-3-phosphoethanolamine + H2O => Ethanolamine + Glycerol 3-phosphate + H+  (cytosol)
   Genes: HMPREF1038_RS05000

112. Glycerophosphodiester phosphodiesterase (Glycerophosphoglycerol), EC 3.1.4.46
   Glycerophosphoglycerol + H2O => Glycerol 3-phosphate + Glycerol + H+  (cytosol)
   Genes: HMPREF1038_RS05000

113. anteisoheptadecanoyl-Diacylglycerol kinase, EC 2.7.1.107
   1,2-Dianteisoheptadecanoyl-sn-glycerol + ATP => ADP + H+ + 1,2-dianteisoheptadecanoyl-sn-glycerol 3-phosphate (14-methyl-hexadecanoyl, anteiso-C17)  (cytosol)
   Genes: HMPREF1038_RS04865

114. anteisopentadecanoyl-Diacylglycerol kinase, EC 2.7.1.107
   1,2-Dianteisopentadecanoyl-sn-glycerol + ATP => ADP + H+ + 1,2-dianteisopentadecanoyl-sn-glycerol 3-phosphate (12-methyl-tetradecanoyl, anteiso-C15)  (cytosol)
   Genes: HMPREF1038_RS04865

115. isoheptadecanoyl-Diacylglycerol kinase, EC 2.7.1.107
   1,2-Diisoheptadecanoyl-sn-glycerol + ATP => ADP + H+ + 1,2-diisoheptadecanoyl-sn-glycerol 3-phosphate (15-methyl-hexadecanoyl, iso-C17)  (cytosol)
   Genes: HMPREF1038_RS04865

116. isohexadecanoyl-Diacylglycerol kinase, EC 2.7.1.107
   1,2-Diisohexadecanoyl-sn-glycerol + ATP => ADP + H+ + 1,2-diisohexadecanoyl-sn-glycerol 3-phosphate (14-methyl-pentadecanoyl, iso-C16)  (cytosol)
   Genes: HMPREF1038_RS04865

117. isopentadecanoyl-Diacylglycerol kinase, EC 2.7.1.107
   1,2-Diisopentadecanoyl-sn-glycerol + ATP => ADP + H+ + 1,2-diisopentadecanoyl-sn-glycerol 3-phosphate (13-methyl-tetradecanoyl, iso-C15)  (cytosol)
   Genes: HMPREF1038_RS04865

118. isotetradecanoyl-Diacylglycerol kinase, EC 2.7.1.107
   1,2-Diisotetradecanoyl-sn-glycerol + ATP => ADP + H+ + 1,2-diisotetradecanoyl-sn-glycerol 3-phosphate (12-methyl-tridecanoyl, iso-C14)  (cytosol)
   Genes: HMPREF1038_RS04865

Genes: HMPREF1038_RS02290, HMPREF1038_RS07870, 697283.3.91.peg, HMPREF1038_RS01255, HMPREF1038_RS04865, HMPREF1038_RS01560, HMPREF1038_RS04250, HMPREF1038_RS00495, HMPREF1038_RS10325, HMPREF1038_RS10785, HMPREF1038_RS01520, HMPREF1038_RS10790, HMPREF1038_RS05000, HMPREF1038_RS09360, HMPREF1038_RS10965